One subsystem of Path2Models BMID000000142650, a genome-scale metabolic model of Chlamydophila pneumoniae (strain LPCoLN): 9 reactions and 10 genes.
The model assigns no subsystems; reactions are grouped by the KEGG pathway of their KEGG reaction, so a group may be only a fragment of its pathway. Arrows are two-way because the pipeline did not curate directions.

reaction | equation | compartment | EC | gene rule | PMID
CDP-diacylglycerol:L-serine 3-phosphatidyltransferase | H(+) + CMP + 3-sn-phosphatidyl-L-serine <-> a CDP-diacylglycerol + L-serine | intracellular | 2.7.8.8 | CPK_ORF00408 | -
CTP:phosphatidate cytidyltransferase | H(+) + diphosphate(3-) + a CDP-diacylglycerol <-> H(+) + a 1,2-diacylglycerol-3-phosphate + CTP(3-) | intracellular | 2.7.7.41 | CPK_ORF01084 | -
acyl-CoA:1-acyl-sn-glycerol-3-phosphate 2-O-acyltransferase | a 1,2-diacylglycerol-3-phosphate + CoA <-> 1-acyl-sn-glycerol 3-phosphate + acyl-CoA | intracellular | 2.3.1.51 | CPK_ORF00332 or CPK_ORF01086 | -
acyl-CoA:sn-glycerol-3-phosphate 1-O-acyltransferase | CoA + 1-acyl-sn-glycerol 3-phosphate <-> acyl-CoA + sn-glycerol 3-phosphate(2-) | intracellular | 2.3.1.15 | CPK_ORF00373 or CPK_ORF00377 | -
sn-Glycerol-3-phosphate:NAD+ 2-oxidoreductase | H(+) + NADH(2-) + glycerone phosphate <-> sn-glycerol 3-phosphate(2-) + NAD(+) | intracellular | 1.1.1.261, 1.1.1.8, 1.1.1.94 | CPK_ORF00261 | -
sn-Glycerol-3-phosphate:NADP+ 2-oxidoreductase | H(+) + NADPH + glycerone phosphate <-> NADP(+) + sn-glycerol 3-phosphate(2-) | intracellular | 1.1.1.261, 1.1.1.94 | CPK_ORF00261 | -
CDP-diacylglycerol:sn-glycerol-3-phosphate 3-phosphatidyltransferase | H(+) + CMP + 3-(3-sn-phosphatidyl)-sn-glycerol 1-phosphate <-> a CDP-diacylglycerol + sn-glycerol 3-phosphate(2-) | intracellular | 2.7.8.5 | CPK_ORF00014 or CPK_ORF00363 | -
L-1-phosphatidylethanolamine:L-serine phosphatidyltransferase | ethanolamine + 3-sn-phosphatidyl-L-serine <-> sn-glycero-3-phosphoethanolamine zwitterion + L-serine | intracellular | 2.7.8.29 | CPK_ORF00246 | -
Phsophatidyl-L-serine carboxy-lyase | H(+) + 3-sn-phosphatidyl-L-serine <-> CO(2) + sn-glycero-3-phosphoethanolamine zwitterion | intracellular | 4.1.1.65 | CPK_ORF00246 | -

Genes: CPK_ORF00408, CPK_ORF00332, CPK_ORF01086, CPK_ORF00373, CPK_ORF00377, CPK_ORF00261, CPK_ORF01084, CPK_ORF00246, CPK_ORF00014, CPK_ORF00363

Subsystem: Glycerophospholipid metabolism